Glycerolipid metabolism in Yarrowia lipolytica CLIB122
Subsystem of Model Exported from COBRA Toolbox (Ampholyt/ppa-yli-comparison), a genome-scale metabolic model of Yarrowia lipolytica CLIB122. It holds 19 reactions and 26 genes.

1. glycerol-3-phosphate/dihydroxyacetone phosphate acyltransferase
   acyl-CoA + glycerol 3-phosphate -> coenzyme A + 1-acyl-sn-glycerol 3-phosphate  (cytoplasm)
   Genes: YALI0C00209g

2. DGPP phosphatase
   H2O + 1,2-diacylglycerol 3-diphosphate -> H+_p+1 + phosphate + phosphatidate  (cytoplasm)
   Genes: YALI0B14531g

3. diacylglycerol pyrophosphate phosphatase
   H2O + phosphatidate -> phosphate + diglyceride  (cytoplasm)
   Genes: YALI0B14531g

4. DAG lipase, mitochondrion
   H2O + diglyceride -> H+_p+1 + 1-monoglyceride + fatty acid  (cytoplasm)
   Genes: YALI0E31515g

5. diacylglycerol pyrophosphate phosphatase
   phosphatidate + H2O -> phosphate + diglyceride  (cytoplasm)
   Genes: YALI0D27016g

6. PC diacylglycerol acyltransferase
   phosphatidylcholine + diglyceride <-> triglyceride + 1-acylglycerophosphocholine  (cytoplasm)
   Genes: YALI0E16797g

7. diacylglycerol acyltransferase
   acyl-CoA + diglyceride -> coenzyme A + triglyceride  (cytoplasm)
   Genes: YALI0E32769g Closed in the default model.

8. diacylglycerol pyrophosphate phosphatase
   H2O + phosphatidate -> phosphate + diglyceride  (cytoplasm)
   Genes: YALI0B14531g Closed in the default model.

9. extracellular tributyrin hydrolysis
   H2O + tributyrin -> butyrate + dibutyrin  (cytoplasm)
   Genes: YALI0A20350g

10. extracellular dibutyrin hydrolysis
   H2O + dibutyrin -> butyrate + monobutyrate  (cytoplasm)
   Genes: YALI0A20350g

11. extracellular monobutyrate hydrolysis
   H2O + monobutyrate -> glycerol + butyrate  (cytoplasm)
   Genes: YALI0D19184g and YALI0B09361g

12. alcohol dehydrogenase (glycerol, NADP)
   H+_p+1 + NADPH + D-glyceraldehyde -> NADP(+) + glycerol  (cytoplasm)
   Genes: YALI0A15906g or YALI0B07117g or YALI0B21780g or YALI0C09119g or YALI0C13508g or YALI0D04092g or YALI0E18348g or YALI0F06974g or YALI0F18590g or YALI0D07634g

13. glycerol dehydrogenase (NADP-dependent)
   NADP(+) + glycerol -> H+_p+1 + NADPH + glycerone  (cytoplasm)
   Genes: YALI0A15906g or YALI0B07117g or YALI0B21780g or YALI0C09119g or YALI0C13508g or YALI0D04092g or YALI0E18348g or YALI0F06974g or YALI0F18590g

14. dihydroxyacetone kinase
   ATP + glycerone -> H+_p+1 + ADP + dihydroxyacetone phosphate  (cytoplasm)
   Genes: YALI0F09273g or YALI0E20691g

15. glycerol kinase
   ATP + glycerol -> H+_p+1 + ADP + glycerol 3-phosphate  (cytoplasm)
   Genes: YALI0F00484g

16. triacylglycerol lipase
   H2O + triglyceride -> H+_p+1 + fatty acid + diglyceride  (cytoplasm)
   Genes: YALI0D17534g or YALI0F10010g

17. DAG lipase, lipid particle
   H2O + diglyceride -> H+_p+1 + fatty acid + 1-monoglyceride  (cytoplasm)
   Genes: YALI0D16379g

18. MAG lipase
   H2O + 1-monoglyceride -> H+_p+1 + glycerol + fatty acid  (cytoplasm)
   Genes: YALI0C14520g

19. diacylglycerol acyltransferase
   acyl-CoA + diglyceride <-> coenzyme A + triglyceride  (cytoplasm)
   Genes: YALI0E32769g